Lipopolysaccharide Biosynthesis / Recycling in Borrelia duttonii Ly
Subsystem of KBase model GCF_000019685.1, a genome-scale metabolic model of Borrelia duttonii Ly. It holds 10 reactions.
The model file names no subsystems; reactions are grouped by the subsystem or pathway that their identifiers have in BiGG, VMH, KEGG or MetaCyc, so a group may be only a fragment of its pathway.

1. LPS heptose kinase I (LPS core synthesis) (rxn08708_c0)
   ATP + heptosyl-heptosyl-kdo2-lipidA -> ADP + 4 H+ + phospho-heptosyl-heptosyl-kdo2-lipidA  (cytosol)

2. heptosyltransferase III (LPS core synthesis) (rxn08712_c0)
   ADP-L-glycero-D-manno-heptose + phospho-heptosyl-heptosyl-kdo2-lipidA -> ADP + heptosyl-phospho-heptosyl-heptosyl-kdo2-lipidA  (cytosol)

3. LPS heptose kinase II (LPS core synthesis) (rxn08709_c0)
   ATP + heptosyl-phospho-heptosyl-heptosyl-kdo2-lipidA -> ADP + H+ + phospho-heptosyl-phospho-heptosyl-heptosyl-kdo2-lipidA  (cytosol)

4. 3-deoxy-D-manno-octulosonic acid transferase III (LPS core biosynthesis) (rxn08954_c0)
   CMP-KDO + phospho-heptosyl-phospho-heptosyl-heptosyl-kdo2-lipidA -> CMP + H+ + kdo-phospho-heptosyl-phospho-heptosyl-heptosyl-kdo2-lipidA  (cytosol)

5. rhamnosyltransferase I (LPS core biosynthesis) (rxn09225_c0)
   4 H+ + dTDP-rhamnose + kdo-phospho-heptosyl-phospho-heptosyl-heptosyl-kdo2-lipidA -> dTDP + inner core oligosaccharide lipid A  (cytosol)

6. glucosyltransferase I (LPS core synthesis) (rxn08618_c0)
   UDP-glucose + inner core oligosaccharide lipid A -> UDP + 4 H+ + glucosyl-inner core oligosaccharide lipid A  (cytosol)

7. galactosyltransferase I (LPS core synthesis) (rxn08583_c0)
   UDP-glucose + glucosyl-inner core oligosaccharide lipid A -> UDP + galactosyl-glucosyl-inner core oligosaccharide lipid A  (cytosol)

8. glucosyltransferase II (LPS core synthesis) (rxn08619_c0)
   UDP-glucose + galactosyl-glucosyl-inner core oligosaccharide lipid A -> UDP + glucosyl-galactosyl-glucosyl-inner core oligosaccharide lipid A  (cytosol)

9. glucosyltransferase III (LPS core synthesis) (rxn08620_c0)
   UDP-glucose + glucosyl-galactosyl-glucosyl-inner core oligosaccharide lipid A -> UDP + glucosyl-glucosyl-galactosyl-glucosyl-inner core oligosaccharide lipid A  (cytosol)

10. heptosyltransferase IV (LPS core synthesis) (rxn08713_c0)
   ADP-L-glycero-D-manno-heptose + glucosyl-glucosyl-galactosyl-glucosyl-inner core oligosaccharide lipid A -> ADP + core oligosaccharide lipid A  (cytosol)